Microbial metabolism in diverse environments - Pyrobaculum calidifontis
KEGG pathway pcl01120
Organism: Pyrobaculum calidifontis (Prokaryotes > Archaea > Thermoproteota > Pyrobaculum)
The steps and any description are KEGG's general ones. This genome's genes are matched to them by orthology.
Class: Pathway map

Dicarboxylate-hydroxybutyrate cycle (module M00374, complete in this genome):
1) Acetyl-CoA <=> Pyruvate. 2 Reduced ferredoxin + Acetyl-CoA + CO2 + 2 H+ <=> 2 Oxidized ferredoxin + Pyruvate + CoA (R01196, EC 1.2.7.1, 1.2.7.11). Catalysed by pyruvate ferredoxin oxidoreductase alpha subunit: Pcal_0667, Pcal_1769, Pcal_2051; pyruvate ferredoxin oxidoreductase beta subunit: Pcal_0668, Pcal_1770, Pcal_2050; pyruvate ferredoxin oxidoreductase delta subunit: Pcal_0666, Pcal_1768; pyruvate ferredoxin oxidoreductase gamma subunit: Pcal_0665, Pcal_1767, Pcal_2052; 2-oxoglutarate/2-oxoacid ferredoxin oxidoreductase subunit alpha: Pcal_0108, Pcal_0561; 2-oxoglutarate/2-oxoacid ferredoxin oxidoreductase subunit beta: Pcal_0107, Pcal_0560.
2) Pyruvate <=> Phosphoenolpyruvate. ATP + Pyruvate + H2O <=> AMP + Phosphoenolpyruvate + Orthophosphate (R00199, EC 2.7.9.2). Catalysed by pyruvate, water dikinase: Pcal_0313.
3) Phosphoenolpyruvate <=> Oxaloacetate. Orthophosphate + Oxaloacetate <=> H2O + Phosphoenolpyruvate + CO2 (R00345, EC 4.1.1.31). Catalysed by phosphoenolpyruvate carboxylase: Pcal_1392.
4) Oxaloacetate <=> (S)-Malate. (S)-Malate + NAD+ <=> Oxaloacetate + NADH + H+ (R00342, EC 1.1.1.37). Catalysed by malate dehydrogenase: Pcal_1699.
5) (S)-Malate <=> Fumarate. (S)-Malate <=> Fumarate + H2O (R01082, EC 4.2.1.2). Catalysed by fumarate hydratase subunit alpha: Pcal_1060; fumarate hydratase subunit beta: Pcal_1059.
6) Fumarate <=> Succinate. Quinone + Succinate <=> Hydroquinone + Fumarate (R02164, EC 1.3.5.1). Catalysed by succinate dehydrogenase flavoprotein subunit: Pcal_1388, Pcal_2127; succinate dehydrogenase iron-sulfur subunit: Pcal_1389, Pcal_2128; succinate dehydrogenase cytochrome b subunit: Pcal_2129; succinate dehydrogenase subunit D: Pcal_2130.
7) Succinate <=> Succinyl-CoA. ATP + Succinate + CoA <=> ADP + Orthophosphate + Succinyl-CoA (R00405, EC 6.2.1.5). Catalysed by succinyl-CoA synthetase alpha subunit: Pcal_1658; succinyl-CoA synthetase beta subunit: Pcal_1657.
8) Succinyl-CoA <=> Succinate semialdehyde. Succinyl-CoA + NADPH + H+ <=> Succinate semialdehyde + NADP+ + CoA (R09280, EC 1.2.1.76). Catalysed by succinyl-CoA reductase: Pcal_1387.
9) Succinate semialdehyde <=> 4-Hydroxybutanoic acid. 4-Hydroxybutanoic acid + NADP+ <=> Succinate semialdehyde + H+ + NADPH (R09281, EC 1.1.1.-). Catalysed by succinate semialdehyde reductase (NADPH): Pcal_1391.
10) 4-Hydroxybutanoic acid <=> 4-Hydroxybutyryl-CoA. 4-Hydroxybutanoic acid + ATP + CoA <=> 4-Hydroxybutyryl-CoA + AMP + Diphosphate (R09279, EC 6.2.1.40). Catalysed by 4-hydroxybutyrate---CoA ligase (AMP-forming): Pcal_1386.
11) 4-Hydroxybutyryl-CoA <=> Crotonoyl-CoA. 4-Hydroxybutyryl-CoA <=> Crotonoyl-CoA + H2O (R10782, EC 4.2.1.120). Catalysed by 4-hydroxybutyryl-CoA dehydratase / vinylacetyl-CoA-Delta-isomerase: Pcal_1396.
12) Crotonoyl-CoA <=> (S)-3-Hydroxybutanoyl-CoA. (S)-3-Hydroxybutanoyl-CoA <=> Crotonoyl-CoA + H2O (R03026, EC 4.2.1.17). Catalysed by enoyl-CoA hydratase / 3-hydroxyacyl-CoA dehydrogenase: Pcal_0841.
13) (S)-3-Hydroxybutanoyl-CoA <=> Acetoacetyl-CoA. (S)-3-Hydroxybutanoyl-CoA + NAD+ <=> Acetoacetyl-CoA + NADH + H+ (R01975, EC 1.1.1.35). Catalysed by enoyl-CoA hydratase / 3-hydroxyacyl-CoA dehydrogenase: Pcal_0841.
14) Acetoacetyl-CoA <=> Acetyl-CoA. 2 Acetyl-CoA <=> CoA + Acetoacetyl-CoA (R00238, EC 2.3.1.16, 2.3.1.9). Catalysed by acetyl-CoA C-acetyltransferase: Pcal_0781, Pcal_0837, Pcal_1084, Pcal_1309; acetyl-CoA acyltransferase: Pcal_0649.

Methylcitrate cycle (module M00982, complete in this genome):
1) Oxaloacetate + Propanoyl-CoA <=> 2-Methylcitrate. Reaction R00931. No gene is listed for this step.
2) 2-Methylcitrate <=> 2-Methyl-trans-aconitate. Reaction R11263. No gene is listed for this step.
3) 2-Methyl-trans-aconitate <=> (Z)-But-2-ene-1,2,3-tricarboxylate. Reaction R11264. No gene is listed for this step.
* Alternative to steps 2-3: 2-Methylcitrate <=> (Z)-But-2-ene-1,2,3-tricarboxylate. 2-Methylcitrate <=> (Z)-But-2-ene-1,2,3-tricarboxylate + H2O (R04424, EC 4.2.1.79). Catalysed by 2-methylcitrate dehydratase: Pcal_0625.
4) (Z)-But-2-ene-1,2,3-tricarboxylate <=> (2S,3R)-3-Hydroxybutane-1,2,3-tricarboxylate. (2S,3R)-3-Hydroxybutane-1,2,3-tricarboxylate <=> (Z)-But-2-ene-1,2,3-tricarboxylate + H2O (R04425, EC 4.2.1.99). Catalysed by aconitate hydratase A / 2-methylisocitrate dehydratase: Pcal_0804.
5) (2S,3R)-3-Hydroxybutane-1,2,3-tricarboxylate <=> Succinate. (2S,3R)-3-Hydroxybutane-1,2,3-tricarboxylate <=> Pyruvate + Succinate (R00409, EC 4.1.3.30). Catalysed by methylisocitrate lyase: Pcal_0624.
6) Succinate <=> Fumarate. Reaction R02164 (Pcal_1388, Pcal_2127, Pcal_1389, Pcal_2128, Pcal_2129, Pcal_2130), as in step 6 of module M00374.
7) Fumarate <=> (S)-Malate. Reaction R01082 (Pcal_1060, Pcal_1059), as in step 5 of module M00374.
8) (S)-Malate <=> Oxaloacetate. Reaction R00342 (Pcal_1699), as in step 4 of module M00374.

Pentose phosphate pathway, archaea, fructose-6P => ribose-5P (module M00580, complete in this genome):
1) D-Fructose 6-phosphate <=> D-arabino-Hex-3-ulose 6-phosphate. D-arabino-Hex-3-ulose 6-phosphate <=> D-Fructose 6-phosphate (R05339, EC 5.3.1.27). Catalysed by 6-phospho-3-hexuloisomerase: Pcal_0808.
2) D-arabino-Hex-3-ulose 6-phosphate <=> D-Ribulose 5-phosphate. D-Ribulose 5-phosphate + Formaldehyde <=> D-arabino-Hex-3-ulose 6-phosphate (R05338, EC 4.1.2.43). Catalysed by 3-hexulose-6-phosphate synthase: Pcal_0568.
3) D-Ribulose 5-phosphate <=> D-Ribose 5-phosphate. D-Ribose 5-phosphate <=> D-Ribulose 5-phosphate (R01056, EC 5.3.1.6). Catalysed by ribose 5-phosphate isomerase A: Pcal_0662.

Reductive citrate cycle (Arnon-Buchanan cycle) (module M00173, partly present):
1) Acetyl-CoA <=> Pyruvate. Reaction R01196 (Pcal_0667, Pcal_1769, Pcal_2051, Pcal_0668, Pcal_1770, Pcal_2050, Pcal_0666, Pcal_1768, Pcal_0665, Pcal_1767, Pcal_2052, Pcal_0108, Pcal_0561, Pcal_0107, Pcal_0560), as in step 1 of module M00374.
2) Pyruvate <=> Phosphoenolpyruvate. Reaction R00199 (Pcal_0313), as in step 2 of module M00374. Alternatively: ATP + Pyruvate + Orthophosphate <=> AMP + Phosphoenolpyruvate + Diphosphate (R00206, EC 2.7.9.1). Catalysed by pyruvate, orthophosphate dikinase: Pcal_0162.
3) Phosphoenolpyruvate <=> Oxaloacetate. Reaction R00345 (Pcal_1392), as in step 3 of module M00374.
4) Oxaloacetate <=> (S)-Malate. Reaction R00342 (Pcal_1699), as in step 4 of module M00374.
5) (S)-Malate <=> Fumarate. Reaction R01082 (Pcal_1060, Pcal_1059), as in step 5 of module M00374.
6) Fumarate <=> Succinate. Reaction R02164 (Pcal_1388, Pcal_2127, Pcal_1389, Pcal_2128, Pcal_2129, Pcal_2130), as in step 6 of module M00374.
7) Succinate <=> Succinyl-CoA. Reaction R00405 (Pcal_1658, Pcal_1657), as in step 7 of module M00374.
8) Succinyl-CoA <=> 2-Oxoglutarate. 2 Reduced ferredoxin + Succinyl-CoA + CO2 + 2 H+ <=> 2 Oxidized ferredoxin + 2-Oxoglutarate + CoA (R01197, EC 1.2.7.11, 1.2.7.3). Catalysed by 2-oxoglutarate/2-oxoacid ferredoxin oxidoreductase subunit alpha: Pcal_0108, Pcal_0561; 2-oxoglutarate/2-oxoacid ferredoxin oxidoreductase subunit beta: Pcal_0107, Pcal_0560.
9) 2-Oxoglutarate <=> Isocitrate. Isocitrate + NADP+ <=> 2-Oxoglutarate + CO2 + NADPH + H+ (R00267, EC 1.1.1.42). Catalysed by isocitrate dehydrogenase: Pcal_0579.
10) Isocitrate <=> cis-Aconitate. Isocitrate <=> cis-Aconitate + H2O (R01900, EC 4.2.1.3). Catalysed by aconitate hydratase: Pcal_0804.
11) cis-Aconitate <=> Citrate. Citrate <=> cis-Aconitate + H2O (R01325, EC 4.2.1.3). Catalysed by aconitate hydratase: Pcal_0804.
12) Citrate <=> (3S)-Citryl-CoA. Reaction R01322. No gene is listed for this step.
13) (3S)-Citryl-CoA <=> Oxaloacetate + Acetyl-CoA. Reaction R00354. No gene is listed for this step.

Formaldehyde assimilation, serine pathway (module M00346, partly present):
1) Glycine <=> L-Serine. 5,10-Methylenetetrahydrofolate + Glycine + H2O <=> Tetrahydrofolate + L-Serine (R00945, EC 2.1.2.1). Catalysed by glycine hydroxymethyltransferase: Pcal_0014.
2) L-Serine <=> Hydroxypyruvate. L-Serine + Glyoxylate <=> Hydroxypyruvate + Glycine (R00588, EC 2.6.1.45). Catalysed by alanine-glyoxylate transaminase / serine-glyoxylate transaminase / serine-pyruvate transaminase: Pcal_1612.
3) Hydroxypyruvate <=> D-Glycerate. Reaction R01388. No gene is listed for this step.
4) D-Glycerate <=> 2-Phospho-D-glycerate. D-Glycerate + ATP <=> 2-Phospho-D-glycerate + ADP (R08572, EC 2.7.1.165). Catalysed by glycerate 2-kinase: Pcal_1233.
5) 2-Phospho-D-glycerate <=> Phosphoenolpyruvate. 2-Phospho-D-glycerate <=> Phosphoenolpyruvate + H2O (R00658, EC 4.2.1.11). Catalysed by enolase 1/2/3: Pcal_0022.
6) Phosphoenolpyruvate <=> Oxaloacetate. Reaction R00345 (Pcal_1392), as in step 3 of module M00374.
7) Oxaloacetate <=> (S)-Malate. Reaction R00342 (Pcal_1699), as in step 4 of module M00374.
8) (S)-Malate <=> L-Malyl-CoA. Reaction R01256. No gene is listed for this step.
9) L-Malyl-CoA <=> Glyoxylate. Reaction R00473. No gene is listed for this step.
10) Glyoxylate <=> Glycine. Reaction R00588 (Pcal_1612), as in step 2 of module M00346.

Dissimilatory sulfate reduction, sulfate => H2S (module M00596, partly present):
1) Sulfate <=> Adenylyl sulfate. ATP + Sulfate <=> Diphosphate + Adenylyl sulfate (R00529, EC 2.7.7.4). Catalysed by sulfate adenylyltransferase: Pcal_1424.
2) Adenylyl sulfate <=> Sulfite. AMP + Sulfite + FAD <=> Adenylyl sulfate + FADH2 (R08553, EC 1.8.99.2). Catalysed by adenylylsulfate reductase, subunit A: Pcal_1428; adenylylsulfate reductase, subunit B: Pcal_1429.
3) Sulfite <=> Protein-trisulfide. Protein-trisulfide + NAD+ + 3 H2O <=> Protein dithiol + Sulfite + NADH + H+ (R00861, EC 1.8.1.22). Catalysed by dissimilatory sulfite reductase alpha subunit: Pcal_1446, Pcal_1457; dissimilatory sulfite reductase beta subunit: Pcal_1445, Pcal_1456.
4) Protein-trisulfide <=> Hydrogen sulfide. Hydrogen sulfide + Protein dithiol + 2 p-Benzoquinone <=> Protein-trisulfide + 2 Hydroquinone (R13227, EC 1.8.5.10). Catalysed by [DsrC]-trisulfide reductase subunit M: Pcal_1436; [DsrC]-trisulfide reductase subunit K: Pcal_1439.

Pentose phosphate pathway, non-oxidative phase, fructose-6P => ribose-5P (module M00007, partly present):
1) D-Fructose 6-phosphate + D-Glyceraldehyde 3-phosphate <=> D-Erythrose 4-phosphate + D-Xylulose 5-phosphate (R01067, EC 2.2.1.1). Catalysed by transketolase: Pcal_0893, Pcal_0894.
2) D-Erythrose 4-phosphate + D-Fructose 6-phosphate <=> Sedoheptulose 7-phosphate + D-Glyceraldehyde 3-phosphate. Reaction R08575. No gene is listed for this step.
3) Sedoheptulose 7-phosphate + D-Glyceraldehyde 3-phosphate <=> D-Ribose 5-phosphate + D-Xylulose 5-phosphate (R01641, EC 2.2.1.1). Catalysed by transketolase: Pcal_0893, Pcal_0894.
4) D-Xylulose 5-phosphate <=> D-Ribulose 5-phosphate. Reaction R01529. No gene is listed for this step.
5) D-Ribulose 5-phosphate <=> D-Ribose 5-phosphate. Reaction R01056 (Pcal_0662), as in step 3 of module M00580.

Further reactions:
* Propenoyl-CoA <=> Propanoyl-CoA. Propanoyl-CoA + NADP+ <=> Propenoyl-CoA + NADPH + H+ (R00919, EC 1.3.1.84). Catalysed by acryloyl-coenzyme A reductase: Pcal_0882.
* Oxaloacetate + Acetyl-CoA <=> Citrate. Citrate + CoA <=> Acetyl-CoA + H2O + Oxaloacetate (R00351, EC 2.3.3.1). Catalysed by citrate synthase: Pcal_0154, Pcal_0563.
* Isocitrate <=> Oxalosuccinate. Isocitrate + NADP+ <=> Oxalosuccinate + NADPH + H+ (R01899, EC 1.1.1.42). Catalysed by isocitrate dehydrogenase: Pcal_0579.
* Oxalosuccinate <=> 2-Oxoglutarate. Oxalosuccinate <=> 2-Oxoglutarate + CO2 (R00268, EC 1.1.1.42). Catalysed by isocitrate dehydrogenase: Pcal_0579.
* 2-Oxoglutarate <=> L-Glutamate. L-Glutamate + NADP+ + H2O <=> 2-Oxoglutarate + Ammonia + NADPH + H+ (R00248, EC 1.4.1.13). Catalysed by glutamate synthase (NADPH) small chain: Pcal_1108.
* 3-Phospho-D-glycerate <=> 3-Phospho-D-glyceroyl phosphate. ATP + 3-Phospho-D-glycerate <=> ADP + 3-Phospho-D-glyceroyl phosphate (R01512, EC 2.7.2.3). Catalysed by phosphoglycerate kinase: Pcal_0633.
* 3-Phospho-D-glyceroyl phosphate <=> D-Glyceraldehyde 3-phosphate. D-Glyceraldehyde 3-phosphate + Orthophosphate + NAD+ <=> 3-Phospho-D-glyceroyl phosphate + NADH + H+ (R01061, EC 1.2.1.59). Catalysed by glyceraldehyde-3-phosphate dehydrogenase (NAD(P)+) (phosphorylating): Pcal_0632.
* 3-Phospho-D-glyceroyl phosphate <=> D-Glyceraldehyde 3-phosphate. D-Glyceraldehyde 3-phosphate + Orthophosphate + NADP+ <=> 3-Phospho-D-glyceroyl phosphate + NADPH + H+ (R01063, EC 1.2.1.59). Catalysed by glyceraldehyde-3-phosphate dehydrogenase (NAD(P)+) (phosphorylating): Pcal_0632.
* D-Glyceraldehyde 3-phosphate <=> Glycerone phosphate (R01015, EC 5.3.1.1). Catalysed by triosephosphate isomerase (TIM): Pcal_0817.
* D-Glyceraldehyde 3-phosphate + Glycerone phosphate <=> D-Fructose 1,6-bisphosphate. D-Fructose 1,6-bisphosphate <=> Glycerone phosphate + D-Glyceraldehyde 3-phosphate (R01068, EC 4.1.2.13). Catalysed by fructose 1,6-bisphosphate aldolase/phosphatase: Pcal_0111.
* D-Fructose 1,6-bisphosphate <=> D-Fructose 6-phosphate. D-Fructose 1,6-bisphosphate + H2O <=> D-Fructose 6-phosphate + Orthophosphate (R00762, EC 3.1.3.11). Catalysed by fructose 1,6-bisphosphate aldolase/phosphatase: Pcal_0111.
* D-Fructose 6-phosphate <=> alpha-D-Glucose 6-phosphate. alpha-D-Glucose 6-phosphate <=> D-Fructose 6-phosphate (R13199, EC 5.3.1.9). Catalysed by glucose/mannose-6-phosphate isomerase: Pcal_0606.
* alpha-D-Glucose 6-phosphate <=> beta-D-Glucose 6-phosphate (R02739, EC 5.3.1.9). Catalysed by glucose/mannose-6-phosphate isomerase: Pcal_0606.
* 3-Oxoadipyl-CoA <=> Succinyl-CoA. Succinyl-CoA + Acetyl-CoA <=> CoA + 3-Oxoadipyl-CoA (R00829, EC 2.3.1.16). Catalysed by acetyl-CoA acyltransferase: Pcal_0649.
* Acetate <=> Acetyl-CoA. ATP + Acetate + CoA <=> AMP + Diphosphate + Acetyl-CoA (R00235, EC 6.2.1.1). Catalysed by acetyl-CoA synthetase: Pcal_0166, Pcal_0380, Pcal_1562.
* 10-Formyltetrahydrofolate <=> 5,10-Methenyltetrahydrofolate. 5,10-Methenyltetrahydrofolate + H2O <=> 10-Formyltetrahydrofolate + H+ (R01655, EC 3.5.4.9). Catalysed by methylenetetrahydrofolate dehydrogenase (NADP+) / methenyltetrahydrofolate cyclohydrolase: Pcal_1897.
* 5,10-Methenyltetrahydrofolate <=> 5,10-Methylenetetrahydrofolate. 5,10-Methylenetetrahydrofolate + NADP+ <=> 5,10-Methenyltetrahydrofolate + NADPH (R01220, EC 1.5.1.5). Catalysed by methylenetetrahydrofolate dehydrogenase (NADP+) / methenyltetrahydrofolate cyclohydrolase: Pcal_1897.
* (2R)-3-Sulfolactate <=> 3-Sulfopyruvate. (2R)-3-Sulfolactate + NAD+ <=> 3-Sulfopyruvate + NADH + H+ (R07136, EC 1.1.1.37). Catalysed by malate dehydrogenase: Pcal_1699.
* D-Glyceraldehyde <=> D-Glycerate. D-Glyceraldehyde + H2O + Oxidized ferredoxin <=> D-Glycerate + H+ + Reduced ferredoxin (R08571, EC 1.2.7.5). Catalysed by aldehyde:ferredoxin oxidoreductase: Pcal_0077, Pcal_0204, Pcal_1040, Pcal_2057.
* L-Aspartate <=> 4-Phospho-L-aspartate. ATP + L-Aspartate <=> ADP + 4-Phospho-L-aspartate (R00480, EC 2.7.2.4). Catalysed by aspartate kinase: Pcal_0377.
* 4-Phospho-L-aspartate <=> L-Aspartate 4-semialdehyde. L-Aspartate 4-semialdehyde + Orthophosphate + NADP+ <=> 4-Phospho-L-aspartate + NADPH + H+ (R02291, EC 1.2.1.11). Catalysed by aspartate-semialdehyde dehydrogenase: Pcal_0378.
* 3'-Phosphoadenylyl sulfate <=> Sulfite. Thioredoxin + 3'-Phosphoadenylyl sulfate <=> Thioredoxin disulfide + Sulfite + Adenosine 3',5'-bisphosphate (R02021, EC 1.8.4.8). Catalysed by phosphoadenosine phosphosulfate reductase: Pcal_1596.
* Nitrite <=> Nitrate. Nitrite + Acceptor + H2O <=> Nitrate + Reduced acceptor (R00798, EC 1.7.99.-). Catalysed by nitrate reductase / nitrite oxidoreductase, alpha subunit: Pcal_1907; nitrate reductase / nitrite oxidoreductase, beta subunit: Pcal_1906.
* Nitrate <=> Nitrite. Nitrate + Hydroquinone <=> Nitrite + Quinone + H2O (R09497, EC 1.7.5.1). Catalysed by nitrate reductase / nitrite oxidoreductase, alpha subunit: Pcal_1907; nitrate reductase / nitrite oxidoreductase, beta subunit: Pcal_1906.
* Nitric oxide <=> Nitrous oxide. 2 Nitric oxide + 2 Ferrocytochrome c + 2 H+ <=> Nitrous oxide + 2 Ferricytochrome c + H2O (R00294, EC 1.7.2.5). Catalysed by nitric oxide reductase subunit B: Pcal_1908.
* Nitrous oxide <=> Nitrogen. Nitrogen + 2 Ferricytochrome c + H2O <=> Nitrous oxide + 2 Ferrocytochrome c + 2 H+ (R02804, EC 1.7.2.4). Catalysed by nitrous-oxide reductase: Pcal_1928.
* Acetate <=> Acetyl-CoA. ATP + Acetate + CoA <=> ADP + Acetyl-CoA + Orthophosphate (R00229, EC 6.2.1.13). Catalysed by acetate---CoA ligase (ADP-forming) subunit alpha: Pcal_1854; acetate---CoA ligase (ADP-forming) subunit beta: Pcal_1855.
* Glycolate <=> Glyoxylate. Glycolate + Oxygen <=> Glyoxylate + Hydrogen peroxide (R00475, EC 1.1.3.15). Catalysed by glycolate dehydrogenase FAD-linked subunit: Pcal_1218, Pcal_1219; glycolate dehydrogenase FAD-binding subunit: Pcal_1220; glycolate dehydrogenase iron-sulfur subunit: Pcal_1221.
* Glycolate <=> Glyoxylate. Glycolate + Acceptor <=> Glyoxylate + Reduced acceptor (R00476, EC 1.1.99.14). Catalysed by glycolate dehydrogenase FAD-linked subunit: Pcal_1218, Pcal_1219; glycolate dehydrogenase FAD-binding subunit: Pcal_1220; glycolate dehydrogenase iron-sulfur subunit: Pcal_1221.
* (S)-Malate <=> Glyoxylate. (S)-Malate + CoA <=> Acetyl-CoA + H2O + Glyoxylate (R00472, EC 2.3.3.9). Catalysed by malate synthase: Pcal_1223.
* Pyruvate <=> Phosphoenolpyruvate. ATP + Pyruvate <=> ADP + Phosphoenolpyruvate (R00200, EC 2.7.1.40). Catalysed by pyruvate kinase: Pcal_0029.
* Pyruvate <=> Acetyl-CoA. Pyruvate + CoA + NAD+ <=> Acetyl-CoA + CO2 + NADH + H+ (R00209, EC 1.2.1.104). Catalysed by pyruvate dehydrogenase E1 component subunit alpha: Pcal_1405; pyruvate dehydrogenase E1 component subunit beta: Pcal_1404; dihydrolipoyl dehydrogenase: Pcal_1402; pyruvate dehydrogenase E2 component (dihydrolipoyllysine-residue acetyltransferase): Pcal_1403.
* L-Glutamate <=> L-Glutamine. 2 L-Glutamate + NADP+ <=> L-Glutamine + 2-Oxoglutarate + NADPH + H+ (R00114, EC 1.4.1.13). Catalysed by glutamate synthase (NADPH) small chain: Pcal_1108.
* L-Glutamate <=> 2-Oxoglutarate. L-Glutamate + NAD+ + H2O <=> 2-Oxoglutarate + Ammonia + NADH + H+ (R00243, EC 1.4.1.2). Catalysed by glutamate dehydrogenase: Pcal_1031.
* 2-Oxoglutarate <=> Succinyl-CoA. 2-Oxoglutarate + CoA + NAD+ <=> Succinyl-CoA + CO2 + NADH + H+ (R08549, EC 1.2.1.105). Catalysed by dihydrolipoyl dehydrogenase: Pcal_1402.
* 4-Aminobutanoate <=> Succinate semialdehyde. 4-Aminobutanoate + 2-Oxoglutarate <=> Succinate semialdehyde + L-Glutamate (R01648, EC 2.6.1.19). Catalysed by 4-aminobutyrate aminotransferase: Pcal_0510.
* L-Glutamate <=> L-Glutamyl-tRNA(Glu). tRNA(Glu) + L-Glutamate + ATP <=> L-Glutamyl-tRNA(Glu) + Diphosphate + AMP (R05578, EC 6.1.1.17). Catalysed by glutamyl-tRNA synthetase: Pcal_1137.
* L-Glutamyl-tRNA(Glu) <=> (S)-4-Amino-5-oxopentanoate. L-Glutamyl-tRNA(Glu) + NADPH + H+ <=> (S)-4-Amino-5-oxopentanoate + tRNA(Glu) + NADP+ (R04109, EC 1.2.1.70). Catalysed by glutamyl-tRNA reductase: Pcal_1481, Pcal_2034.
* (S)-4-Amino-5-oxopentanoate <=> 5-Aminolevulinate. 5-Aminolevulinate <=> (S)-4-Amino-5-oxopentanoate (R02272, EC 5.4.3.8). Catalysed by glutamate-1-semialdehyde 2,1-aminomutase: Pcal_1717.
* 5-Aminolevulinate <=> Porphobilinogen. 2 5-Aminolevulinate <=> Porphobilinogen + 2 H2O (R00036, EC 4.2.1.24). Catalysed by porphobilinogen synthase: Pcal_1709.
* Porphobilinogen <=> Hydroxymethylbilane. 4 Porphobilinogen + H2O <=> Hydroxymethylbilane + 4 Ammonia (R00084, EC 2.5.1.61). Catalysed by hydroxymethylbilane synthase: Pcal_1707.
* Hydroxymethylbilane <=> Uroporphyrinogen III. Hydroxymethylbilane <=> Uroporphyrinogen III + H2O (R03165, EC 4.2.1.75). Catalysed by uroporphyrinogen-III synthase: Pcal_1458, Pcal_1461, Pcal_1712.
* Uroporphyrinogen III <=> Precorrin 2. 2 S-Adenosyl-L-methionine + Uroporphyrinogen III <=> 2 S-Adenosyl-L-homocysteine + Precorrin 2 (R03194, EC 2.1.1.107). Catalysed by uroporphyrin-III C-methyltransferase: Pcal_1440, Pcal_1713.
* 3-Phospho-D-glycerate <=> 3-Phosphonooxypyruvate. 3-Phospho-D-glycerate + NAD+ <=> 3-Phosphonooxypyruvate + NADH + H+ (R01513, EC 1.1.1.95). Catalysed by D-3-phosphoglycerate dehydrogenase / 2-oxoglutarate reductase: Pcal_1741.
* D-Glyceraldehyde 3-phosphate <=> 3-Phospho-D-glycerate. D-Glyceraldehyde 3-phosphate + H2O + 2 Oxidized ferredoxin <=> 3-Phospho-D-glycerate + 2 H+ + 2 Reduced ferredoxin (R07159, EC 1.2.7.6). Catalysed by glyceraldehyde-3-phosphate dehydrogenase (ferredoxin): Pcal_0664.
* D-Ribose 5-phosphate <=> 5-Phospho-alpha-D-ribose 1-diphosphate. ATP + D-Ribose 5-phosphate <=> AMP + 5-Phospho-alpha-D-ribose 1-diphosphate (R01049, EC 2.7.6.1). Catalysed by ribose-phosphate pyrophosphokinase: Pcal_1127.
* L-Serine <=> 5,10-Methylenetetrahydromethanopterin. L-Serine + 5,6,7,8-Tetrahydromethanopterin <=> 5,10-Methylenetetrahydromethanopterin + Glycine + H2O (R09099, EC 2.1.2.1). Catalysed by glycine hydroxymethyltransferase: Pcal_0014.
* 2-Phospho-D-glycerate <=> 3-Phospho-D-glycerate (R01518, EC 5.4.2.12). Catalysed by 2,3-bisphosphoglycerate-independent phosphoglycerate mutase: Pcal_1668.
* alpha-D-Glucose 6-phosphate <=> beta-D-Fructose 6-phosphate (R02740, EC 5.3.1.9). Catalysed by glucose/mannose-6-phosphate isomerase: Pcal_0606.
* 4-Hydroxybenzoate <=> Phenol. 4-Hydroxybenzoate <=> Phenol + CO2 (R01238, EC 4.1.1.61). Catalysed by flavin prenyltransferase: Pcal_0810.
* Formate <=> CO2. Formate + NAD+ <=> H+ + CO2 + NADH (R00519, EC 1.17.1.9). Catalysed by formate dehydrogenase major subunit: Pcal_0396; formate dehydrogenase iron-sulfur subunit: Pcal_0395, Pcal_1496; formate dehydrogenase subunit gamma: Pcal_0394.
* L-Aspartate 4-semialdehyde <=> (2S,4S)-4-Hydroxy-2,3,4,5-tetrahydrodipicolinate. L-Aspartate 4-semialdehyde + Pyruvate <=> (2S,4S)-4-Hydroxy-2,3,4,5-tetrahydrodipicolinate + H2O (R10147, EC 4.3.3.7). Catalysed by 4-hydroxy-tetrahydrodipicolinate synthase: Pcal_0350.
* 3-Oxopimeloyl-CoA <=> Glutaryl-CoA. 3-Oxopimeloyl-CoA + CoA <=> Glutaryl-CoA + Acetyl-CoA (R05586, EC 2.3.1.16). Catalysed by acetyl-CoA acyltransferase: Pcal_0649.
* Ammonia <=> L-Glutamine. ATP + L-Glutamate + Ammonia <=> ADP + Orthophosphate + L-Glutamine (R00253, EC 6.3.1.2). Catalysed by glutamine synthetase: Pcal_1609.
* O-Succinyl-L-homoserine + Hydrogen sulfide <=> L-Homocysteine + Succinate (R01288, EC 2.5.1.48). Catalysed by cystathionine gamma-synthase: Pcal_0316.
* Hydrogen sulfide <=> Polysulfide. n Hydrogen sulfide + n Quinone <=> Polysulfide + n Hydroquinone (R10152, EC 1.8.5.4). Catalysed by sulfide:quinone oxidoreductase: Pcal_0849, Pcal_1323, Pcal_1438, Pcal_1453, Pcal_1473.
* Hydrogen sulfide <=> Sulfur. Hydrogen sulfide + NAD+ <=> Sulfur + NADH + H+ (R10419, EC 1.8.1.18). Catalysed by CoA-dependent NAD(P)H sulfur oxidoreductase: Pcal_1390, Pcal_1700.
* Hydrogen sulfide <=> Sulfur. Hydrogen sulfide + NADP+ <=> Sulfur + NADPH + H+ (R10438, EC 1.8.1.18). Catalysed by CoA-dependent NAD(P)H sulfur oxidoreductase: Pcal_1390, Pcal_1700.
* Thiosulfate <=> Sulfite. Thiosulfate + Cyanide ion <=> Sulfite + Thiocyanate (R01931, EC 2.8.1.1). Catalysed by thiosulfate/3-mercaptopyruvate sulfurtransferase: Pcal_1409.
* Carbamoyl phosphate <=> Ammonia + CO2. ATP + Ammonia + HCO3- <=> ADP + Carbamoyl phosphate + H2O (R00150, EC 2.7.2.2). Catalysed by carbamate kinase: Pcal_0529.
* Trithionate <=> HSO3-. Trithionate + HO- + NAD+ + 2 H2O <=> 3 HSO3- + NADH + H+ (R00295, EC 1.8.1.22). Catalysed by dissimilatory sulfite reductase alpha subunit: Pcal_1446, Pcal_1457; dissimilatory sulfite reductase beta subunit: Pcal_1445, Pcal_1456.
* O-Phospho-L-serine <=> L-Serine. O-Phospho-L-serine + H2O <=> L-Serine + Orthophosphate (R00582, EC 3.1.3.3). Catalysed by phosphoserine phosphatase: Pcal_1016.
* Ethanol <=> Acetaldehyde. Ethanol + NAD+ <=> Acetaldehyde + NADH + H+ (R00754, EC 1.1.1.1). Catalysed by alcohol dehydrogenase: Pcal_1581; alcohol dehydrogenase, propanol-preferring: Pcal_1311.
* D-Fructose 1-phosphate <=> Glycerone phosphate. D-Fructose 1-phosphate <=> Glycerone phosphate + D-Glyceraldehyde (R02568, EC 4.1.2.13). Catalysed by fructose 1,6-bisphosphate aldolase/phosphatase: Pcal_0111.
* beta-D-Glucose <=> beta-D-Glucose 6-phosphate. ATP + beta-D-Glucose <=> ADP + beta-D-Glucose 6-phosphate (R01600, EC 2.7.1.2). Catalysed by glucokinase: Pcal_1032.
* alpha-D-Glucose <=> alpha-D-Glucose 6-phosphate. ATP + alpha-D-Glucose <=> ADP + alpha-D-Glucose 6-phosphate (R01786, EC 2.7.1.2). Catalysed by glucokinase: Pcal_1032.
* Benzoyl phosphate <=> Benzoate. Benzoyl phosphate + H2O <=> Benzoate + Orthophosphate (R01421, EC 3.6.1.7). Catalysed by acylphosphatase: Pcal_0787.
* L-Homoserine <=> O-Phospho-L-homoserine. ATP + L-Homoserine <=> ADP + O-Phospho-L-homoserine (R01771, EC 2.7.1.39). Catalysed by homoserine kinase: Pcal_0376.
* O-Phospho-L-homoserine <=> L-Threonine. O-Phospho-L-homoserine + H2O <=> L-Threonine + Orthophosphate (R01466, EC 4.2.3.1). Catalysed by threonine synthase: Pcal_0375.
* L-Homoserine <=> L-Aspartate 4-semialdehyde. L-Homoserine + NAD+ <=> L-Aspartate 4-semialdehyde + NADH + H+ (R01773, EC 1.1.1.3). Catalysed by homoserine dehydrogenase: Pcal_0379.
* L-Homoserine <=> L-Aspartate 4-semialdehyde. L-Homoserine + NADP+ <=> L-Aspartate 4-semialdehyde + NADPH + H+ (R01775, EC 1.1.1.3). Catalysed by homoserine dehydrogenase: Pcal_0379.
* N-Succinyl-LL-2,6-diaminoheptanedioate <=> LL-2,6-Diaminoheptanedioate. N-Succinyl-LL-2,6-diaminoheptanedioate + H2O <=> Succinate + LL-2,6-Diaminoheptanedioate (R02734, EC 3.5.1.18). Catalysed by succinyl-diaminopimelate desuccinylase: Pcal_1674.
* L-Fuculose 1-phosphate <=> (S)-Lactaldehyde + Glycerone phosphate. L-Fuculose 1-phosphate <=> Glycerone phosphate + (S)-Lactaldehyde (R02262, EC 4.1.2.17). Catalysed by L-fuculose-phosphate aldolase: Pcal_1072.
* 7-Methyl-3-oxo-6-octenoyl-CoA <=> 5-Methylhex-4-enoyl-CoA + Acetyl-CoA. 7-Methyl-3-oxo-6-octenoyl-CoA + CoA <=> 5-Methylhex-4-enoyl-CoA + Acetyl-CoA (R08091, EC 2.3.1.16). Catalysed by acetyl-CoA acyltransferase: Pcal_0649.
* 5-Methyl-3-oxo-4-hexenoyl-CoA <=> 3-Methylcrotonyl-CoA. 5-Methyl-3-oxo-4-hexenoyl-CoA + CoA <=> 3-Methylcrotonyl-CoA + Acetyl-CoA (R08095, EC 2.3.1.16). Catalysed by acetyl-CoA acyltransferase: Pcal_0649.
* trans-3-Chloro-2-propene-1-ol <=> trans-3-Chloroallyl aldehyde. trans-3-Chloro-2-propene-1-ol + NAD+ <=> trans-3-Chloroallyl aldehyde + NADH + H+ (R05233, EC 1.1.1.1). Catalysed by alcohol dehydrogenase: Pcal_1581; alcohol dehydrogenase, propanol-preferring: Pcal_1311.
* cis-3-Chloro-2-propene-1-ol <=> cis-3-Chloroallyl aldehyde. cis-3-Chloro-2-propene-1-ol + NAD+ <=> cis-3-Chloroallyl aldehyde + NADH + H+ (R05234, EC 1.1.1.1). Catalysed by alcohol dehydrogenase: Pcal_1581; alcohol dehydrogenase, propanol-preferring: Pcal_1311.
* Benzoylacetyl-CoA <=> Benzoyl-CoA. Benzoylacetyl-CoA + CoA <=> Benzoyl-CoA + Acetyl-CoA (R05506, EC 2.3.1.16). Catalysed by acetyl-CoA acyltransferase: Pcal_0649.
* 1-Hydroxymethylnaphthalene <=> 1-Naphthaldehyde. 1-Hydroxymethylnaphthalene + NAD+ <=> 1-Naphthaldehyde + NADH + H+ (R06917, EC 1.1.1.1). Catalysed by alcohol dehydrogenase: Pcal_1581; alcohol dehydrogenase, propanol-preferring: Pcal_1311.
* (2-Naphthyl)methanol <=> 2-Naphthaldehyde. (2-Naphthyl)methanol + NAD+ <=> 2-Naphthaldehyde + NADH + H+ (R06927, EC 1.1.1.1). Catalysed by alcohol dehydrogenase: Pcal_1581; alcohol dehydrogenase, propanol-preferring: Pcal_1311.
* 2,4-Diamino-6-nitrotoluene <=> 2,4-Diamino-6-hydroxylaminotoluene (R08034, EC 1.12.99.6, 1.2.7.1). Catalysed by pyruvate ferredoxin oxidoreductase alpha subunit: Pcal_0667, Pcal_1769, Pcal_2051; pyruvate ferredoxin oxidoreductase beta subunit: Pcal_0668, Pcal_1770, Pcal_2050; pyruvate ferredoxin oxidoreductase delta subunit: Pcal_0666, Pcal_1768; pyruvate ferredoxin oxidoreductase gamma subunit: Pcal_0665, Pcal_1767, Pcal_2052; hydrogenase large subunit: Pcal_1578; hydrogenase small subunit: Pcal_1575.
* 2,4-Diamino-6-hydroxylaminotoluene <=> 2,4,6-Triaminotoluene (R08035, EC 1.8.1.22). Catalysed by dissimilatory sulfite reductase alpha subunit: Pcal_1446, Pcal_1457; dissimilatory sulfite reductase beta subunit: Pcal_1445, Pcal_1456.
* 3,24-Dioxocholest-4-en-26-oyl-CoA <=> 3-Oxochol-4-en-24-oyl-CoA. 3,24-Dioxocholest-4-en-26-oyl-CoA + CoA <=> 3-Oxochol-4-en-24-oyl-CoA + Propanoyl-CoA (R13467, EC 2.3.1.16). Catalysed by acetyl-CoA acyltransferase: Pcal_0649.
* 3,22-Dioxochol-4-en-24-oyl-CoA <=> 3-Oxopregnene-20-carboxyl-CoA. 3,22-Dioxochol-4-en-24-oyl-CoA + CoA <=> 3-Oxopregnene-20-carboxyl-CoA + Acetyl-CoA (R13471, EC 2.3.1.16). Catalysed by acetyl-CoA acyltransferase: Pcal_0649.
* 3-[(3aS,4S,5R,7aS)-5-Hydroxy-7a-methyl-1-oxooctahydro-1H-inden-4-yl]-3-oxopropanoyl-CoA <=> (3aS,4S,5R,7aS)-5-Hydroxy-7a-methyl-1-oxooctahydro-1H-indene-4-carboxyl-CoA + Acetyl-CoA. 3-[(3aS,4S,5R,7aS)-5-Hydroxy-7a-methyl-1-oxooctahydro-1H-inden-4-yl]-3-oxopropanoyl-CoA + CoA <=> (3aS,4S,5R,7aS)-5-Hydroxy-7a-methyl-1-oxooctahydro-1H-indene-4-carboxyl-CoA + Acetyl-CoA (R13479, EC 2.3.1.16). Catalysed by acetyl-CoA acyltransferase: Pcal_0649.
* 9-Carboxy-6-methyl-3,7-dioxononanoyl-CoA <=> 7-Carboxy-4-methyl-5-oxoheptanoyl-CoA. 9-Carboxy-6-methyl-3,7-dioxononanoyl-CoA + CoA <=> 7-Carboxy-4-methyl-5-oxoheptanoyl-CoA + Acetyl-CoA (R13483, EC 2.3.1.16). Catalysed by acetyl-CoA acyltransferase: Pcal_0649.

Modules complete in this genome:
* Dicarboxylate-hydroxybutyrate cycle (M00374)
* Pentose phosphate pathway, archaea, fructose-6P => ribose-5P (M00580)
* CAM (Crassulacean acid metabolism), dark (M00168)
* Methylcitrate cycle (M00982)
* Sulfur reduction, sulfur => sulfide (M00986)

Related pathways:
* Glycolysis / Gluconeogenesis; Citrate cycle (TCA cycle); Pentose phosphate pathway; Fructose and mannose metabolism; Ascorbate and aldarate metabolism; Purine metabolism; Glycine, serine and threonine metabolism; Lysine biosynthesis; Lysine degradation; Tyrosine metabolism; Phenylalanine metabolism; Benzoate degradation; Inositol phosphate metabolism; Pyruvate metabolism; Chloroalkane and chloroalkene degradation; Naphthalene degradation; Aminobenzoate degradation; Glyoxylate and dicarboxylate metabolism; Nitrotoluene degradation; Methane metabolism; Carbon fixation by Calvin cycle; Other carbon fixation pathways; Vitamin B6 metabolism; Nicotinate and nicotinamide metabolism; Pinene, camphor and geraniol degradation; Nitrogen metabolism; Sulfur metabolism
